A KEGG organism pathway
Organism: Arthrobacter sp. Hiyo4 (Prokaryotes > Bacteria > Actinomycetota > Arthrobacter)
The steps and any description are KEGG's general ones. This genome's genes are matched to them by orthology.

Reaction sequence 1
1. 2-Oxoglutarate + Enzyme N6-(lipoyl)lysine => [Dihydrolipoyllysine-residue succinyltransferase] S-succinyldihydrolipoyllysine. 2-Oxoglutarate + Thiamin diphosphate <=> 3-Carboxy-1-hydroxypropyl-ThPP + CO2 (R00621, EC 1.2.4.2). Catalysed by multifunctional 2-oxoglutarate metabolism enzyme: AHiyo4_31640. Then: 3-Carboxy-1-hydroxypropyl-ThPP + Enzyme N6-(lipoyl)lysine <=> [Dihydrolipoyllysine-residue succinyltransferase] S-succinyldihydrolipoyllysine + Thiamin diphosphate (R03316, EC 1.2.4.2). Catalysed by multifunctional 2-oxoglutarate metabolism enzyme: AHiyo4_31640. Alternatively: 2-Oxoglutarate + Enzyme N6-(lipoyl)lysine <=> [Dihydrolipoyllysine-residue succinyltransferase] S-succinyldihydrolipoyllysine + CO2 (R01700, EC 1.2.4.2). Catalysed by multifunctional 2-oxoglutarate metabolism enzyme: AHiyo4_31640.
2. [Dihydrolipoyllysine-residue succinyltransferase] S-succinyldihydrolipoyllysine <=> Succinyl-CoA + Enzyme N6-(dihydrolipoyl)lysine. Succinyl-CoA + Enzyme N6-(dihydrolipoyl)lysine <=> CoA + [Dihydrolipoyllysine-residue succinyltransferase] S-succinyldihydrolipoyllysine (R02570, EC 2.3.1.61). Catalysed by multifunctional 2-oxoglutarate metabolism enzyme: AHiyo4_31640.
3. Enzyme N6-(dihydrolipoyl)lysine <=> Enzyme N6-(lipoyl)lysine. Enzyme N6-(dihydrolipoyl)lysine + NAD+ <=> Enzyme N6-(lipoyl)lysine + NADH + H+ (R07618, EC 1.8.1.4). Catalysed by dihydrolipoyl dehydrogenase: AHiyo4_19580.
4. Succinyl-CoA <=> Succinate. ATP + Succinate + CoA <=> ADP + Orthophosphate + Succinyl-CoA (R00405, EC 6.2.1.5). Catalysed by succinyl-CoA synthetase alpha subunit: AHiyo4_09230; succinyl-CoA synthetase beta subunit: AHiyo4_09220.
5. Succinate <=> Fumarate. Quinone + Succinate <=> Hydroquinone + Fumarate (R02164, EC 1.3.5.1). Catalysed by succinate dehydrogenase flavoprotein subunit: AHiyo4_13130; succinate dehydrogenase iron-sulfur subunit: AHiyo4_13120; succinate dehydrogenase cytochrome b subunit: AHiyo4_13150; succinate dehydrogenase membrane anchor subunit: AHiyo4_13140.
6. Fumarate <=> (S)-Malate. (S)-Malate <=> Fumarate + H2O (R01082, EC 4.2.1.2). Catalysed by fumarate hydratase, class II: AHiyo4_13790.
7. (S)-Malate => Oxaloacetate. (S)-Malate + Quinone <=> Oxaloacetate + Hydroquinone (R00361, EC 1.1.5.4). Catalysed by malate dehydrogenase (quinone): AHiyo4_30170.

Further reactions
- Acetyl-CoA + Oxaloacetate <=> Citrate. Citrate + CoA <=> Acetyl-CoA + H2O + Oxaloacetate (R00351, EC 2.3.3.1, 2.3.3.5). Catalysed by citrate synthase: AHiyo4_34130; 2-methylcitrate synthase: AHiyo4_18240.
- Pyruvate + Thiamin diphosphate => 2-(alpha-Hydroxyethyl)thiamine diphosphate. Pyruvate + Thiamin diphosphate <=> 2-(alpha-Hydroxyethyl)thiamine diphosphate + CO2 (R00014, EC 1.2.4.1). Catalysed by pyruvate dehydrogenase E1 component: AHiyo4_28920.
- 2-(alpha-Hydroxyethyl)thiamine diphosphate + Enzyme N6-(lipoyl)lysine <=> [Dihydrolipoyllysine-residue acetyltransferase] S-acetyldihydrolipoyllysine + Thiamin diphosphate (R03270, EC 1.2.4.1). Catalysed by pyruvate dehydrogenase E1 component: AHiyo4_28920.
- Oxaloacetate => Phosphoenolpyruvate. GTP + Oxaloacetate <=> GDP + Phosphoenolpyruvate + CO2 (R00431, EC 4.1.1.32). Catalysed by phosphoenolpyruvate carboxykinase (GTP): AHiyo4_07440.
- Oxaloacetate => Phosphoenolpyruvate. ITP + Oxaloacetate <=> IDP + Phosphoenolpyruvate + CO2 (R00726, EC 4.1.1.32). Catalysed by phosphoenolpyruvate carboxykinase (GTP): AHiyo4_07440.

This pathway is Citrate cycle (TCA cycle) - Arthrobacter sp. Hiyo4.
KEGG pathway arty00020
Class: Metabolism > Carbohydrate metabolism

The citrate cycle (TCA cycle, Krebs cycle) is an important aerobic pathway for the final steps of the oxidation of carbohydrates and fatty acids. The cycle starts with acetyl-CoA, the activated form of acetate, derived from glycolysis and pyruvate oxidation for carbohydrates and from beta oxidation of fatty acids. The two-carbon acetyl group in acetyl-CoA is transferred to the four-carbon compound of oxaloacetate to form the six-carbon compound of citrate. In a series of reactions two carbons in citrate are oxidized to CO2 and the reaction pathway supplies NADH for use in the oxidative phosphorylation and other metabolic processes. The pathway also supplies important precursor metabolites including 2-oxoglutarate. At the end of the cycle the remaining four-carbon part is transformed back to oxaloacetate. According to the genome sequence data, many organisms seem to lack genes for the full cycle, but contain genes for specific segments.

Modules complete in this genome
- Citrate cycle, second carbon oxidation, 2-oxoglutarate => oxaloacetate (M00011)
- Gluconeogenesis, oxaloacetate => fructose-6P (M00003)
